Aromatic Compounds Degradation, B Ketoadipate pathway in Anaerobacillus macyae DSM 16346
Subsystem of EMBL GEMs Anaerobacillus macyae DSM 16346, a genome-scale metabolic model of Anaerobacillus macyae DSM 16346. It holds 6 reactions and 1 gene.
The model file names no subsystems; reactions are grouped by the subsystem or pathway that their identifiers have in BiGG, VMH, KEGG or MetaCyc, so a group may be only a fragment of its pathway.

1. 4 hydroxybenzoate NADPHoxygen oxidoreductase  3 hydroxylating, EC 1.14.13.33
   4-Hydroxybenzoate + H+ + NADPH + O2 → H2O + NADP+ + 3,4-Dihydroxybenzoate  (cytosol)

2. Protocatechuate 3 4 dioxygenase, EC 1.13.11.3
   O2 + 3,4-Dihydroxybenzoate → 2 H+ + Cis,cis-Butadiene-1,2,4-tricarboxylate  (cytosol)

3. MUCCY kt, EC 5.5.1.2
   H+ + Cis,cis-Butadiene-1,2,4-tricarboxylate → 4-Carboxymuconolactone  (cytosol)

4. 4CMLCL kt, EC 4.1.1.44
   H+ + 4-Carboxymuconolactone → CO2 + 5-Oxo-4,5-dihydrofuran-2-acetate  (cytosol)

5. 3-oxoadipate enol-lactone hydrolase, EC 3.1.1.24
   H2O + 5-Oxo-4,5-dihydrofuran-2-acetate → H+ + 3-Oxoadipate  (cytosol)
   Genes: PQ475_RS19365

6. 3-oxoadipate CoA-transferase, EC 2.8.3.6
   Succinyl-CoA + 3-Oxoadipate → 3-Oxoadipyl-CoA + Succinate  (cytosol)